Glycolysis / Gluconeogenesis in Toxoplasma gondii ME49
Subsystem of model_Tgondii_diamond (BioSystemsUM/merlinv4_paper), a genome-scale metabolic model of Toxoplasma gondii ME49. It holds 21 reactions and 32 genes.

- 2-Phospho-D-glycerate <-> 3-Phospho-D-glycerate in the inside. 2-Phospho-D-glycerate <=> 3-Phospho-D-glycerate (EC 5.4.2.12, 5.4.2.11), encoded by PGMII. KEGG R01518.
- ATP + 3-Phospho-D-glycerate <-> ADP + 3-Phospho-D-glyceroyl phosphate in the inside. ATP + 3-Phospho-D-glycerate <=> ADP + 3-Phospho-D-glyceroyl phosphate (EC 2.7.2.3), encoded by PGKII or PGKI. KEGG R01512.
- NAD+ + Orthophosphate + D-Glyceraldehyde 3-phosphate <-> H+ + NADH + 3-Phospho-D-glyceroyl phosphate in the inside. D-Glyceraldehyde 3-phosphate + Orthophosphate + NAD+ <=> 3-Phospho-D-glyceroyl phosphate + NADH + H+ (EC 1.2.1.59, 1.2.1.12), encoded by GAPDH2 or GAPDH1. KEGG R01061.
- 3-Phospho-D-glyceroyl phosphate <-> 2,3-Bisphospho-D-glycerate in the inside. 3-Phospho-D-glyceroyl phosphate <=> 2,3-Bisphospho-D-glycerate (EC 5.4.2.4), encoded by PGMII. KEGG R01662.
- D-Glucose 1-phosphate <-> alpha-D-Glucose 6-phosphate in the inside. D-Glucose 1-phosphate <=> alpha-D-Glucose 6-phosphate (EC 5.4.2.2, 5.4.2.5), encoded by GPM2. KEGG R00959.
- alpha-D-Glucose 6-phosphate <-> beta-D-Glucose 6-phosphate in the inside. alpha-D-Glucose 6-phosphate <=> beta-D-Glucose 6-phosphate (EC 5.3.1.9, 5.1.3.15), encoded by GPI. KEGG R02739.
- beta-D-Glucose 6-phosphate <-> beta-D-Fructose 6-phosphate in the inside. beta-D-Glucose 6-phosphate <=> beta-D-Fructose 6-phosphate (EC 5.3.1.9), encoded by TGME49_283790 or GPI. KEGG R03321.
- Diphosphate + beta-D-Fructose 6-phosphate <-> beta-D-Fructose 1,6-bisphosphate + Orthophosphate in the inside. Diphosphate + beta-D-Fructose 6-phosphate <=> Orthophosphate + beta-D-Fructose 1,6-bisphosphate (EC 2.7.1.90), encoded by TGME49_281400 or TGME49_240890 or PFKII. KEGG R02073.
- beta-D-Fructose 1,6-bisphosphate <-> Glycerone phosphate + D-Glyceraldehyde 3-phosphate in the inside. beta-D-Fructose 1,6-bisphosphate <=> Glycerone phosphate + D-Glyceraldehyde 3-phosphate (EC 4.1.2.13), encoded by TGME49_321900 or TGME49_236050 or TGME49_236040. KEGG R01070.
- D-Glyceraldehyde 3-phosphate <-> Glycerone phosphate in the inside. D-Glyceraldehyde 3-phosphate <=> Glycerone phosphate (EC 5.3.1.1), encoded by TPI-II or TPI-I. KEGG R01015.
- H2O + beta-D-Fructose 1,6-bisphosphate <-> beta-D-Fructose 6-phosphate + Orthophosphate in the inside. beta-D-Fructose 1,6-bisphosphate + H2O <=> beta-D-Fructose 6-phosphate + Orthophosphate (EC 3.1.3.11), encoded by TGME49_205380 or TGME49_247510. KEGG R04780.
- alpha-D-Glucose 6-phosphate <-> beta-D-Fructose 6-phosphate in the inside. alpha-D-Glucose 6-phosphate <=> beta-D-Fructose 6-phosphate (EC 5.3.1.9), encoded by GPI. KEGG R02740.
- ATP + beta-D-Glucose <-> beta-D-Glucose 6-phosphate + ADP in the inside. ATP + beta-D-Glucose <=> ADP + beta-D-Glucose 6-phosphate (EC 2.7.1.2, 2.7.1.1), encoded by TGME49_265450. KEGG R01600.
- alpha-D-Glucose + ATP <-> ADP + alpha-D-Glucose 6-phosphate in the inside. ATP + alpha-D-Glucose <=> ADP + alpha-D-Glucose 6-phosphate (EC 2.7.1.2, 2.7.1.1), encoded by TGME49_265450. KEGG R01786.
- ATP + Oxaloacetate <-> Phosphoenolpyruvate + ADP + CO2 in the inside. ATP + Oxaloacetate <=> ADP + Phosphoenolpyruvate + CO2 (EC 4.1.1.49), encoded by TGME49_289930 or TGME49_289650. KEGG R00341.
- 2-Phospho-D-glycerate <-> Phosphoenolpyruvate + H2O in the inside. 2-Phospho-D-glycerate <=> Phosphoenolpyruvate + H2O (EC 4.2.1.11), encoded by TGME49_268850 or TGME49_268860. KEGG R00658.
- ATP + Pyruvate <-> Phosphoenolpyruvate + ADP in the inside. ATP + Pyruvate <=> ADP + Phosphoenolpyruvate (EC 2.7.1.40), encoded by PYKII or PYKI. KEGG R00200.
- Thiamin diphosphate + Pyruvate <-> 2-(alpha-Hydroxyethyl)thiamine diphosphate + CO2 in the inside. Pyruvate + Thiamin diphosphate <=> 2-(alpha-Hydroxyethyl)thiamine diphosphate + CO2 (EC 4.1.1.1, 2.2.1.6, 1.2.4.1), encoded by PDHE1A or PDHE1B. KEGG R00014.
- NAD+ + Ethanol <-> H+ + Acetaldehyde + NADH in the inside. Ethanol + NAD+ <=> Acetaldehyde + NADH + H+ (EC 1.1.1.71, 1.1.1.1), encoded by TGME49_311780. KEGG R00754.
- H2O + Acetaldehyde + NAD+ <-> H+ + Acetate + NADH in the inside. Acetaldehyde + NAD+ + H2O <=> Acetate + NADH + H+ (EC 1.2.1.5, 1.2.1.3), encoded by TGME49_264000 or TGME49_288450. KEGG R00710.
- Acetate + ATP + CoA <-> Diphosphate + AMP + Acetyl-CoA in the inside. ATP + Acetate + CoA <=> AMP + Diphosphate + Acetyl-CoA (EC 6.2.1.1), encoded by TGME49_232580 or TGME49_266640. KEGG R00235.